1496.3131.PATRIC.KEGGprot.bhi (csbl/cdifficile_diet_interactions): Selenocompound metabolism
Organism: an organism or community that the file does not name
8 reactions and 26 genes.
The model file names no subsystems; reactions are grouped by the subsystem or pathway that their identifiers have in BiGG, VMH, KEGG or MetaCyc, so a group may be only a fragment of its pathway.
Identifiers like mcht:MCHIJ_41150 are KEGG genes, often of other species, which seem to stand in for this genome's matching genes.

reaction | equation | compartment | EC | gene rule | PMID
rxn32752_c: Hydrogen selenide:NADP+ oxidoreductase | Selenite + 3 NADPH + 4 H+ <=> Selenide + 3 H2O + 3 NADP | cytosol | 1.8.1.-, 1.8.1.9 | mcht:MCHIJ_41150 or cdf:CD630_21170 or pdc:CDIF630_01876 or cdf:CD630_23560 or chy:CHY_0560 or mkr:MKOR_10210 | -
rxn27531_c: Selenide,Water Dikinase | H2O + ATP + Selenide <=> Selenophosphate + Phosphate + AMP + H+ | cytosol | 2.7.9.3 | cdc:CD196_2341 | -
rxn35492_c: Selenocysteine synthase | L-Seryl-tRNA(Sec) + Selenophosphate <=> L-Selenocysteinyl-tRNA(Sec) + Phosphate + 2 H+ | cytosol | 2.9.1.1 | cdc:CD196_3455 or cdc:CD196_2340 | -
rxn16213_c: methaneselenol:NADP+ oxidoreductase | Methylselenic acid + 2 NADPH + 3 H+ <=> Methaneselenol + 2 H2O + 2 NADP | cytosol | 1.8.1.9 | mcht:MCHIJ_41150 or cdf:CD630_21170 or pdc:CDIF630_01876 or cdf:CD630_23560 or chy:CHY_0560 or mkr:MKOR_10210 | -
rxn03263_c: Selenomethionine methanethiol-lyase (deaminating) | Selenomethionine + H2O <=> Methaneselenol + NH3 + 2-Oxobutyrate | cytosol | 4.4.1.1, 4.4.1.11 | cdf:CD630_35770 or cbi:CLJ_B0032 or cdc:CD196_3369 | -
rxn23129_c: ATP:selenate adenylyltransferase | Selenate + ATP <=> PPi + Adenylylselenate | cytosol | 2.7.7.4 | azz:DEW08_13305 or siw:GH266_22410 or cace:CACET_c13400 or ebi:EbC_35320 or age:AA314_06455 or dvn:HQ394_03370 | -
rxn03379_c: Selenocystathionine L-homocysteine-lyase (deaminating) | Selenocystathionine + H2O <=> NH3 + Pyruvate + Selenohomocysteine | cytosol | 4.4.1.8 | cdc:CD196_2330 or cdc:CD196_2537 or cdc:CD196_2575 or cdc:CD196_2817 or fpe:Ferpe_0257 or cdc:CD196_3217 | -
rxn16206_c: 5-methyltetrahydropteroyltri-L-glutamate:L-selenohomocysteine Se-methyltransferase | 5-Methyltetrahydropteroyltri-L-glutamate + Selenohomocysteine <=> Tetrahydropteroyltri-L-glutamate + Selenomethionine | cytosol | 2.1.1.13, 2.1.1.14 | eel:EUBELI_01383 or cdc:CD196_3388 | -